One subsystem of iYLI647 (erik40021/Modeling_iGEM), a genome-scale metabolic model of an organism or community that the file does not name: 11 reactions.

1. alcohol dehydrogenase glycerol NADP, EC 1.1.1.2, 1.1.1.21, 1.1.1.372
   H + Nicotinamide adenine dinucleotide phosphate reduced + D_Glyceraldehyde => Nicotinamide adenine dinucleotide phosphate + Glycerol  (cytoplasm)

2. glycerol kinase, EC 2.7.1.30
   ATP + Glycerol => H + ADP + Glycerol 3 phosphate  (cytoplasm)

3. glycerol 2-dehydrogenase, EC 1.1.1.6
   Nicotinamide adenine dinucleotide + Glycerol => Nicotinamide adenine dinucleotide reduced + Dihydroxyacetone  (cytoplasm)

4. dihydroxyacetone kinase, EC 2.7.1.29
   ATP + Dihydroxyacetone => H + ADP + Dihydroxyacetone_phosphate  (cytoplasm)

5. glycerol 3 phosphate dehydrogenase NAD, EC 1.1.1.8, 1.1.1.94
   H + Nicotinamide adenine dinucleotide reduced + Dihydroxyacetone_phosphate => Nicotinamide adenine dinucleotide + Glycerol 3 phosphate  (cytoplasm)

6. alcohol dehydrogenase ethanol mitochondrial
   Nicotinamide adenine dinucleotide + Ethanol <=> H + Nicotinamide adenine dinucleotide reduced + Acetaldehyde  (mitochondrion)

7. triglycerol yarrowia glucose synthesis
   0.0768 Palmitoyl CoA n C160CoA + 0.0374 Hexadecenoyl CoA n C161CoA + 0.0105 Stearoyl CoA n C180CoA + 0.249 Octadecenoyl CoA n C181CoA + 0.638 Octadecynoyl CoA n C182CoA + 0.01 1 2 Diacylglycerol yeast specific => Coenzyme_A + 0.01 triglyceride yeast specific  (cytoplasm) Closed in the default model.

8. triglycerol yarrowia glucose synthesis nlim YL
   0.14209 Palmitoyl CoA n C160CoA + 0.0345 Hexadecenoyl CoA n C161CoA + 0.173 Stearoyl CoA n C180CoA + 0.383 Octadecenoyl CoA n C181CoA + 0.638 Octadecynoyl CoA n C182CoA + 0.01 1 2 Diacylglycerol yeast specific => Coenzyme_A + 0.01 triglyceride yeast specific  (cytoplasm) Closed in the default model.

9. triglycerol yarrowia glycerol synthesis YL
   0.104 Palmitoyl CoA n C160CoA + 0.0356 Hexadecenoyl CoA n C161CoA + 0.0167 Stearoyl CoA n C180CoA + 0.158 Octadecenoyl CoA n C181CoA + 0.686 Octadecynoyl CoA n C182CoA + 0.01 1 2 Diacylglycerol yeast specific => Coenzyme_A + 0.01 triglyceride yeast specific  (cytoplasm)

10. glycerol 3 phosphate dehydrogenase NAD mitochondrial, EC 1.1.1.8, 1.1.1.94
   H + Nicotinamide adenine dinucleotide reduced + Dihydroxyacetone_phosphate => Nicotinamide adenine dinucleotide + Glycerol 3 phosphate  (mitochondrion)

11. glycerol 3 phosphate dehydrogenase FAD mitochondrial, EC 1.1.5.3, 1.1.99.5
   Nicotinamide adenine dinucleotide + Glycerol 3 phosphate => Nicotinamide adenine dinucleotide reduced + Dihydroxyacetone_phosphate  (mitochondrion)

Subsystem: Glycerolipid Metabolism